Drug metabolism - other enzymes in Ornithinibacillus contaminans
Subsystem of 694055.4 (emmamglass/ProbioticsAndWomensHealth), a genome-scale metabolic model of Ornithinibacillus contaminans. It holds 8 reactions and 14 genes.
The model file names no subsystems; reactions are grouped by the subsystem or pathway that their identifiers have in BiGG, VMH, KEGG or MetaCyc, so a group may be only a fragment of its pathway.
The model names genes by KEGG entries, such as vil:CFK37_07780. These are probably homologs, not this organism's own genes.

reaction | equation | compartment | EC | gene rule | PMID
ATP:5-fluorodeoxyuridine 5'-phosphotransferase | Floxuridine + ATP <-> 5-Fluorodeoxyuridine monophosphate + ADP + H+ | cytosol | 2.7.1.21 | vil:CFK37_07780 or ble:BleG1_3736 | -
ATP:5-fluorouridine 5'-phosphotransferase | 5-Fluorouridine + ATP <-> 5-Fluorouridine monophosphate + ADP + H+ | cytosol | 2.7.1.48 | dfs:HGD76_05400 or vir:X953_09430 or paeh:H70357_16625 or lpak:GDS87_10100 | -
5'-deoxy-5-fluorocytidine aminohydrolase | 5'-Deoxy-5-fluorocytidine + H2O + H+ <-> Doxifluridine + NH3 | cytosol | 3.5.4.5 | vne:CFK40_11230 or sagp:V193_04415 | -
6-Methylthiopurine 5'-Monophosphate Ribonucleotide:Diphosphate Phospho-D-Ribosyltransferase | 6-Methylmercaptopurine + PRPP <-> 6-Methylthioinosine-5'-monophosphate + PPi + H+ | cytosol | 2.4.2.8 | vig:BKP57_11085 | -
6-Thioinosine 5'-Monophosphate:Diphosphate Phospho-D-Ribosyltransferase | Mercaptopurine + PRPP <-> 6-Thioinosine 5'-monophosphate + PPi + H+ | cytosol | 2.4.2.8 | vig:BKP57_11085 | -
6-thioinosine 5'-monophosphate:NAD+ oxidoreductase | 6-Thioinosine 5'-monophosphate + H2O + NAD <-> 6-Thioxanthine 5'-monophosphate + NADH + H+ | cytosol | 1.1.1.205 | stai:STAIW_v1c06840 or nin:NADRNF5_0322 or saf:SULAZ_0484 or vne:CFK40_01585 | -
6-Thioxanthine 5'-Monophosphate:L-Glutamine Amido-Ligase (Amp-Forming) | H2O + ATP + L-Glutamine + 6-Thioxanthine 5'-monophosphate <-> 6-Thioguanosine monophosphate + PPi + AMP + L-Glutamate + 3 H+ | cytosol | 6.3.5.2 | vpn:A21D_02215 | -
6-Thioguanosine Monophosphate:Diphosphate Phospho-D-Ribosyltransferase | Thioguanine + PRPP <-> 6-Thioguanosine monophosphate + PPi + H+ | cytosol | 2.4.2.8 | vig:BKP57_11085 | -